Fructose and mannose metabolism in Bacillus subtilis XF-1
Subsystem of Path2Models BMID000000142121, a genome-scale metabolic model of Bacillus subtilis XF-1. It holds 17 reactions and 20 genes.
The model assigns no subsystems; reactions are grouped by the KEGG pathway of their KEGG reaction, so a group may be only a fragment of its pathway. Arrows are two-way because the pipeline did not curate directions.

1. D-fructose-1,6-bisphosphate D-glyceraldehyde-3-phosphate-lyase (glycerone-phosphate-forming), EC 4.1.2.13
   D-fructofuranose 1,6-bisphosphate(4-) <=> D-glyceraldehyde 3-phosphate + glycerone phosphate  (intracellular)
   Genes: C663_3612

2. D-glyceraldehyde-3-phosphate aldose-ketose-isomerase, EC 5.3.1.1
   glycerone phosphate <=> D-glyceraldehyde 3-phosphate  (intracellular)
   Genes: C663_3272

3. D-Fructose 1-phosphate D-glyceraldehyde-3-phosphate-lyase, EC 4.1.2.13
   D-glyceraldehyde + glycerone phosphate <=> D-fructofuranose 1-phosphate(2-)  (intracellular)
   Genes: C663_3612

4. Protein-N(pai)-phosphohistidine:sugar N(pai)-phosphotransferase, EC 2.7.1.69
   2 H(+) + Protein histidine + D-fructofuranose 1-phosphate(2-) <=> beta-D-fructofuranose + Protein N(pi)-phospho-L-histidine  (intracellular)
   Genes: C663_1232 or C663_1482

5. Protein-N(pai)-phosphohistidine:sugar N(pai)-phosphotransferase, EC 2.7.1.69
   2 H(+) + Protein histidine + D-sorbitol-6-phosphate <=> D-mannitol + Protein N(pi)-phospho-L-histidine  (intracellular)
   Genes: C663_0391 or C663_0392

6. Protein-N(pai)-phosphohistidine:sugar N(pai)-phosphotransferase, EC 2.7.1.69
   2 H(+) + D-mannopyranose 6-phosphate(2-) + Protein histidine <=> D-mannopyranose + Protein N(pi)-phospho-L-histidine  (intracellular)
   Genes: C663_2538 or C663_2539

7. ATP:D-mannose 6-phosphotransferase, EC 2.7.1.1, 2.7.1.7
   H(+) + D-mannopyranose 6-phosphate(2-) + ADP <=> D-mannopyranose + ATP  (intracellular)
   Genes: C663_2538 or C663_2539

8. alpha-D-Glucose aldose-ketose-isomerase, EC 5.3.1.5
   alpha-D-glucose <=> beta-D-fructofuranose  (intracellular)
   Genes: C663_1815

9. ATP:D-fructose 6-phosphotransferase, EC 2.7.1.1, 2.7.1.4
   H(+) + ADP + beta-D-fructofuranose 6-phosphate(2-) <=> beta-D-fructofuranose + ATP  (intracellular)
   Genes: C663_0569 or C663_0635

10. ATP:D-fructose 1-phosphotransferase, EC 2.7.1.3
   H(+) + ADP + D-fructofuranose 1-phosphate(2-) <=> beta-D-fructofuranose + ATP  (intracellular)
   Genes: C663_1232 or C663_1482

11. ATP:D-fructose-1-phosphate 6-phosphotransferase, EC 2.7.1.56
   H(+) + D-fructofuranose 1,6-bisphosphate(4-) + ADP <=> ATP + D-fructofuranose 1-phosphate(2-)  (intracellular)
   Genes: C663_1481

12. ATP:D-fructose-6-phosphate 1-phosphotransferase, EC 2.7.1.11
   H(+) + D-fructofuranose 1,6-bisphosphate(4-) + ADP <=> ATP + beta-D-fructofuranose 6-phosphate(2-)  (intracellular)
   Genes: C663_2764 or C663_3609 or C663_3933

13. D-Fructose-1,6-bisphosphate 1-phosphohydrolase, EC 3.1.3.11
   H2O + D-fructofuranose 1,6-bisphosphate(4-) <=> beta-D-fructofuranose 6-phosphate(2-) + phosphate  (intracellular)
   Genes: C663_3609 or C663_3933 or C663_2764

14. D-mannose-6-phosphate aldose-ketose-isomerase, EC 5.3.1.8
   beta-D-fructofuranose 6-phosphate(2-) <=> D-mannopyranose 6-phosphate(2-)  (intracellular)
   Genes: C663_0570 or C663_1233 or C663_3473

15. diphosphate:D-fructose-6-phosphate 1-phosphotransferase, EC 2.7.1.90
   H(+) + D-fructofuranose 1,6-bisphosphate(4-) + phosphate <=> diphosphate(3-) + beta-D-fructofuranose 6-phosphate(2-)  (intracellular)
   Genes: C663_2764 or C663_3609 or C663_3933

16. ATP:L-rhamnulose 1-phosphotransferase, EC 2.7.1.5
   H(+) + L-rhamnulose 1-phosphate(2-) + ADP <=> L-rhamnulose + ATP  (intracellular)
   Genes: C663_2973

17. L-Rhamnose ketol-isomerase, EC 5.3.1.14
   L-rhamnulose <=> L-rhamnopyranose  (intracellular)
   Genes: C663_2971